Glycine, serine and threonine metabolism in Desulfosporosinus acidiphilus (strain DSM 22704 / JCM 16185 / SJ4)
Subsystem of Path2Models BMID000000142684, a genome-scale metabolic model of Desulfosporosinus acidiphilus (strain DSM 22704 / JCM 16185 / SJ4). It holds 24 reactions and 33 genes.
The model assigns no subsystems; reactions are grouped by the KEGG pathway of their KEGG reaction, so a group may be only a fragment of its pathway. Arrows are two-way because the pipeline did not curate directions.

reaction | equation | compartment | EC | gene rule | PMID
ATP:L-aspartate 4-phosphotransferase | ATP + L-aspartate(1-) <=> 4-phosphonato-L-aspartic acid(2-) + ADP | intracellular | 2.7.2.4 | Desaci_1157 or Desaci_3527 | -
L-Aspartate-4-semialdehyde:NADP+ oxidoreductase (phosphorylating) | H(+) + 4-phosphonato-L-aspartic acid(2-) + NADPH <=> L-aspartate 4-semialdehyde + NADP(+) + phosphate | intracellular | 1.2.1.11 | Desaci_3528 | -
L-Homoserine:NAD+ oxidoreductase | H(+) + NADH(2-) + L-aspartate 4-semialdehyde <=> L-homoserine zwitterion + NAD(+) | intracellular | 1.1.1.3 | Desaci_3256 | -
ATP:L-homoserine O-phosphotransferase | H(+) + O-phosphonato-L-homoserine(2-) + ADP <=> ATP + L-homoserine zwitterion | intracellular | 2.7.1.39 | Desaci_3257 | -
L-homoserine:NADP+ oxidoreductase | H(+) + L-aspartate 4-semialdehyde + NADPH <=> L-homoserine zwitterion + NADP(+) | intracellular | 1.1.1.3 | Desaci_3256 | -
3-Phospho-D-glycerate:NAD+ 2-oxidoreductase | H(+) + NADH(2-) + 3-phospho-hydroxypyruvate <=> 3-phospho-D-glycerate + NAD(+) | intracellular | 1.1.1.95 | Desaci_4515 | -
2-Phospho-D-glycerate 2,3-phosphomutase | 3-phospho-D-glycerate <=> 2-phospho-D-glycerate | intracellular | 5.4.2.1, 5.4.2.4 | Desaci_0357 or Desaci_3078 or Desaci_4572 | -
ATP:(R)-glycerate 3-phosphotransferase | H(+) + 3-phospho-D-glycerate + ADP <=> D-glycerate + ATP | intracellular | 2.7.1.31 | Desaci_3199 | -
dihydrolipoylprotein:NAD+ oxidoreductase | H(+) + NADH(2-) + lipoylprotein <=> dihydrolipoylprotein + NAD(+) | intracellular | 1.8.1.4 | Desaci_3767 | -
S-aminomethyldihydrolipoylprotein:(6S)-tetrahydrofolate aminomethyltransferase (ammonia-forming) | NH4(+) + dihydrolipoylprotein + (6R)-5,10-methylenetetrahydrofolate <=> (6S)-5,6,7,8-tetrahydrofolate + S(8)-aminomethyldihydrolipoylprotein | intracellular | 2.1.2.10 | Desaci_3735 or Desaci_4637 | -
glycine:lipoylprotein oxidoreductase (decarboxylating and acceptor-aminomethylating) | CO(2) + S(8)-aminomethyldihydrolipoylprotein <=> glycine + lipoylprotein | intracellular | 1.4.4.2 | Desaci_3732 or Desaci_3733 | -
L-Allothreonine acetaldehyde-lyase | glycine + acetaldehyde <=> L-allothreonine zwitterion | intracellular | 4.1.2.48, 4.1.2.49, 4.1.2.5 | Desaci_0452 | -
sarcosine:oxygen oxidoreductase (demethylating) | H2O + sarcosine + dioxygen <=> hydrogen peroxide + glycine + formaldehyde | intracellular | 1.5.3.1 | Desaci_1180 or Desaci_1183 or Desaci_1906 | -
sarcosine:electron-transfer flavoprotein oxidoreductase (demethylating) | H2O + Electron-transferring flavoprotein + sarcosine <=> a reduced electron-transfer flavoprotein + glycine + formaldehyde | intracellular | 1.5.8.3 | Desaci_1180 or Desaci_1183 or Desaci_1906 | -
5,10-Methylenetetrahydrofolate:glycine hydroxymethyltransferase | (6R)-5,10-methylenetetrahydrofolate + H2O + glycine <=> L-serine + (6S)-5,6,7,8-tetrahydrofolate | intracellular | 2.1.2.1 | Desaci_4637 or Desaci_3735 | -
L-serine ammonia-lyase | NH4(+) + pyruvate <=> L-serine | intracellular | 4.2.1.13, 4.3.1.15, 4.3.1.17, 4.3.1.19 | Desaci_3669 or Desaci_3670 | -
CDP-diacylglycerol:L-serine 3-phosphatidyltransferase | H(+) + CMP + 3-sn-phosphatidyl-L-serine <=> a CDP-diacylglycerol + L-serine | intracellular | 2.7.8.8 | Desaci_3123 | -
L-serine hydro-lyase [adding 1-C-(indol-3-yl)glycerol 3-phosphate; L-tryptophan and glyceraldehyde-3-phosphate-forming] | H2O + D-glyceraldehyde 3-phosphate + L-tryptophan zwitterion <=> L-serine + (1S,2R)-1-C-(indol-3-yl)glycerol 3-phosphate(2-) | intracellular | 4.2.1.20 | Desaci_0852 or Desaci_0853 | -
L-Serine:glyoxylate aminotransferase | L-serine + glyoxylate <=> glycine + 3-hydroxypyruvate | intracellular | 2.6.1.45 | Desaci_4637 | -
L-threonine acetaldehyde-lyase (glycine-forming) | glycine + acetaldehyde <=> L-threonine zwitterion | intracellular | 4.1.2.48, 4.1.2.5 | Desaci_0452 | -
O-phospho-L-homoserine phosphate-lyase (adding water;L-threonine-forming) | O-phosphonato-L-homoserine(2-) + H2O <=> L-threonine zwitterion + phosphate | intracellular | 4.2.3.1, 4.2.99.2 | Desaci_2048 or Desaci_3153 | -
Acetyl-CoA:glycine C-acetyltransferase | H(+) + CoA + L-2-amino-3-oxobutanoate <=> acetyl-CoA(4-) + glycine | intracellular | 2.3.1.29, 2.3.1.37 | Desaci_2757 | -
3-Phosphoserine:2-oxoglutarate aminotransferase | 2-oxoglutarate + O-phospho-L-serine <=> 3-phospho-hydroxypyruvate + L-glutamate | intracellular | 2.6.1.52 | Desaci_4516 | -
Trimethylaminoacetate:L-homosysteine S-methyltransferase | homocysteine zwitterion + betaine <=> N,N-dimethylglycine zwitterion + L-methionine zwitterion | intracellular | 2.1.1.5 | Desaci_0319 or Desaci_1203 or Desaci_2784 or Desaci_2790 or Desaci_2831 | -